Cardiolipin Biosynthesis CL(14:0/22:5(7Z,10Z,13Z,16Z,19Z)/22:5(7Z,10Z,13Z,16Z,19Z)/14:0) (SMP0661822)

Organism: Rattus norvegicus
Category: Metabolite Pathway / Metabolic

Summary:
Cardiolipin (CL) is an important component of the inner mitochondrial membrane where it constitutes about 20% of the total lipid composition. It is essential for the optimal function of numerous enzymes that are involved in mitochondrial energy metabolism (Wikipedia). Cardiolipin biosynthesis occurs mainly in the mitochondria, but there also exists an alternative synthesis route for CDP-diacylglycerol that takes place in the endoplasmic reticulum. This second route may supplement this pathway. All membrane-localized enzymes are coloured dark green in the image. First, dihydroxyacetone phosphate (or glycerone phosphate) from glycolysis is used by the cytosolic enzyme glycerol-3-phosphate dehydrogenase [NAD(+)] to synthesize sn-glycerol 3-phosphate. Second, the mitochondrial outer membrane enzyme glycerol-3-phosphate acyltransferase esterifies an acyl-group to the sn-1 position of sn-glycerol 3-phosphate to form 1-acyl-sn-glycerol 3-phosphate (lysophosphatidic acid or LPA). Third, the enzyme 1-acyl-sn-glycerol-3-phosphate acyltransferase converts LPA into phosphatidic acid (PA or 1,2-diacyl-sn-glycerol 3-phosphate) by esterifying an acyl-group to the sn-2 position of the glycerol backbone. PA is then transferred to the inner mitochondrial membrane to continue cardiolipin synthesis. Fourth, magnesium-dependent phosphatidate cytidylyltransferase catalyzes the conversion of PA into CDP-diacylglycerol. Fifth, CDP-diacylglycerol--glycerol-3-phosphate 3-phosphatidyltransferase synthesizes phosphatidylglycerophosphate (PGP). Sixth, phosphatidylglycerophosphatase and protein-tyrosine phosphatase dephosphorylates PGP to form phosphatidylglycerol (PG). Last, cardiolipin synthase catalyzes the synthesis of cardiolipin by transferring a phosphatidyl group from a second CDP-diacylglycerol to PG. It requires a divalent metal cation cofactor.

References:
PMID 15057822, PMID 22673903, PMID 15489334, PMID 15632090